Squalene and cholesterol synthesis in Cutibacterium acnes TypeIA2 P acn31
Subsystem of AGORA2 Cutibacterium acnes TypeIA2 P acn31, a genome-scale metabolic model of Cutibacterium acnes TypeIA2 P acn31, version 2.01. It holds 4 reactions and 6 genes.

- (R)-5-Diphosphomevalonate + ATP -> ADP + CO2 + Isopentenyl diphosphate + phosphate in the cytosol. Diphosphomevalonate Decarboxylase, Cytosol, encoded by WP_002519989.1.
- Isopentenyl diphosphate <-> Dimethylallyl diphosphate in the cytosol. Isopentenyl-Diphosphate D-Isomerase (EC 5.3.3.2), encoded by TIA2EST36_RS10380 or WP_002516279.1.
- Farnesyl diphosphate <-> alpha-Farnesene + Diphosphate in the cytosol. (2E,6E)-farnesyl-diphosphate diphosphate-lyase(alpha-farnesene-forming), encoded by WP_002517990.1 or TIA2EST36_RS05855.
- ATP + (R)-mevalonate -> (R)-5-phosphonatomevalonate(3-) + ADP + H+ in the cytosol. Mevalonate Kinase (ATP) Cytosol, encoded by TIA2EST36_RS12835.

Genes: WP_002519989.1, WP_002517990.1, TIA2EST36_RS05855, TIA2EST36_RS10380, WP_002516279.1, TIA2EST36_RS12835